One subsystem of AGORA2 Streptococcus agalactiae BSU178, a genome-scale metabolic model of Streptococcus agalactiae BSU178, version 2.01: 8 reactions and 8 genes.

reaction | equation | compartment | EC | gene rule | PMID
Alanine Racemase | L-alanine <-> D-alanine | cytosol | 5.1.1.1 | 1154829.3.339.peg | -
D-alanine--D-alanine ligase (EC 6.3.2.4) | 2 D-alanine + ATP -> ADP + D-Alanyl-D-alanine + H+ + phosphate | cytosol | 6.3.2.4 | - | -
N-Acetyl-L-Aspartate Amidohydrolase | N-acetyl-L-aspartate(2-) + H2O -> Acetate + L-aspartate | cytosol | 3.5.1.15 | SAG0104_RS120810 | -
Argininosuccinate Synthase | L-aspartate + ATP + L-citrulline -> AMP + N(omega)-(L-Arginino)succinate + H+ + Diphosphate | cytosol | 6.3.4.5 | 1154829.3.1726_23.peg | -
Argininosuccinate Lyase | N(omega)-(L-Arginino)succinate <-> L-arginine + Fumarate | cytosol | 4.3.2.1 | 1154829.3.1727_26.peg or 1154829.3.976_25.peg | -
asparagine synthetase | L-aspartate + ATP + Ammonium -> AMP + L-asparagine + H+ + Diphosphate | cytosol | 6.3.1.1 | 1154829.3.1029.peg | -
L-Asparagine Amidohydrolase / Cyanoamino Acid Metabolism / Nitrogen Metabolism Ec:3.5.1.1 Ec:3.5.1.38 | L-asparagine + H2O -> L-aspartate + Ammonium | cytosol | 3.5.1.38 | 1154829.3.344_15.peg | -
Aspartate Transaminase | 2-Oxoglutarate + L-aspartate <-> L-glutamate + Oxaloacetate | cytosol | 2.6.1.1 | 1154829.3.918.peg | -

Subsystem: Alanine and aspartate metabolism